One subsystem of Ralstonia solanacearum GMI1000 iRP1476 (SysBioInra/RBApy), a genome-scale metabolic model of Ralstonia pseudosolanacearum GMI1000: 6 reactions and 15 genes.

reaction | equation | compartment | EC | gene rule | PMID
Se Adenosylselenohomocysteine hydrolase | H2O + Se_Adenosylselenohomocysteine → Selenohomocysteine + Adenosine | cytoplasm | 3.3.1.1 | RSc0093 | -
cystathionine beta lyase | H2O + Selenocystathionine → Ammonium + Pyruvate + Selenohomocysteine | cytoplasm | - | RSc1639 | -
methionyl tRNA synthetase | tRNA Met + ATP + Selenomethionine → proton H + Diphosphate + Selenomethionyl tRNA Met + AMP | cytoplasm | - | (RSc1818 and RS03939) or (RSc1818 and RS04914) or (RS03939 and RSc2381) or (RSc2381 and RS04914) or (RSc1818 and RS01505) or (RSc2381 and RS01505) or (RSc1818 and RS03940) or (RSc2381 and RS03940) | -
sulfite reductase NADPH | 3 NADP+ + 7 H2 + selenite → 4 proton H + Selenide + 3 Nicotinamide adenine dinucleotide phosphate reduced + 3 H2O | cytoplasm | - | RSc2425 and RSc1862 | -
cysteine synthase Selenide | Selenide + O Acetyl L serine → S Seleno L cysteine + proton H + Acetate | cytoplasm | - | (RSc0917) or (RSc1562) or (RSp0417) or (RSp0276) | -
selenomethionine_adenosyltransferase | ATP + H2O + Selenomethionine ⇌ Se_Adenosylselenomethionine + Phosphate + Diphosphate | cytoplasm | 2.5.1.6 | RSc0134 | -

Genes: RSc0917, RSc1562, RSp0417, RSp0276, RSc0093, RSc1639, RSc1818, RS03939, RS04914, RSc2381, RS01505, RS03940, RSc2425, RSc1862, RSc0134

Subsystem: Selenoamino acid metabolism